One subsystem of 173.210 (emmamglass/PATHGENN), a genome-scale metabolic model of Leptospira interrogans: 19 reactions and 33 genes.
The model file names no subsystems; reactions are grouped by the subsystem or pathway that their identifiers have in BiGG, VMH, KEGG or MetaCyc, so a group may be only a fragment of its pathway.
The model names genes by KEGG entries, such as laj:A0128_00360. These are probably homologs, not this organism's own genes.

1. R05614, EC 2.1.1.64
   2-Octaprenyl-3-methyl-5-hydroxy-6-methoxy-1,4-benzoquinone + S-Adenosyl-L-methionine <-> Ubiquinone-8 + S-Adenosyl-homocysteine + 3 H+  (cytosol)
   Genes: laj:A0128_00360 or chel:AL346_11035 or palg:HFP57_00660 or trd:THERU_06435 or brm:Bmur_0382 or lkm:EFP84_11230 or lby:Lbys_0850 or lie:LIF_A0072 or mkc:kam1_547 or wfu:AXE80_12400

2. S-Adenosyl-L-Methionine:3-(All-Trans-Octaprenyl)Benzene-1,2-Diol 2-O-Methyltransferase, EC 2.1.1.222
   2-Octaprenyl-6-hydroxyphenol + S-Adenosyl-L-methionine <-> 2-Octaprenyl-6-methoxyphenol + S-Adenosyl-homocysteine + H+  (cytosol)
   Genes: laj:A0128_00360 or chel:AL346_11035 or palg:HFP57_00660 or trd:THERU_06435 or brm:Bmur_0382 or lkm:EFP84_11230 or lby:Lbys_0850 or lie:LIF_A0072 or mkc:kam1_547 or wfu:AXE80_12400

3. S-Adenosyl-L-Methionine:3-Polyprenylcatechol 1-O-Methyltransferase;, EC 2.1.1.-, 2.1.1.222
   3-Polyprenylcatechol + S-Adenosyl-L-methionine <-> 2-Polyprenyl-6-methoxyphenol + S-Adenosyl-homocysteine + H+  (cytosol)
   Genes: laj:A0128_00360 or chel:AL346_11035 or palg:HFP57_00660 or trd:THERU_06435 or brm:Bmur_0382 or lkm:EFP84_11230 or lby:Lbys_0850 or lie:LIF_A0072 or mkc:kam1_547 or wfu:AXE80_12400

4. R08781, EC 2.1.1.114, 2.1.1.64
   2-Polyprenyl-3-methyl-5-hydroxy-6-methoxy-1,4-benzoquinone + S-Adenosyl-L-methionine <-> S-Adenosyl-homocysteine + Q  (cytosol)
   Genes: laj:A0128_00360 or chel:AL346_11035 or palg:HFP57_00660 or trd:THERU_06435 or brm:Bmur_0382 or lkm:EFP84_11230 or lby:Lbys_0850 or lie:LIF_A0072 or mkc:kam1_547 or wfu:AXE80_12400

5. R08774, EC 2.1.1.201
   2-Polyprenyl-6-methoxy-1,4-benzoquinone + S-Adenosyl-L-methionine <-> 2-Polyprenyl-3-methyl-6-methoxy-1,4-benzoquinone + S-Adenosyl-homocysteine + H+  (cytosol)
   Genes: lis:LIL_10662 or tsu:Tresu_1685 or npp:PP1Y_AT27497 or tnp:Tnap_0551 or anm:GFC28_1688 or lil:LB_215

6. S-Adenosyl-L-Methione:Demethylmenaquinone Methyltransferase, EC 2.1.1.163
   2dmmq7 + S-Adenosyl-L-methionine <-> mql7 + S-Adenosyl-homocysteine + H+  (cytosol)
   Genes: lis:LIL_10662 or tsu:Tresu_1685 or npp:PP1Y_AT27497 or tnp:Tnap_0551 or anm:GFC28_1688 or lil:LB_215

7. S-adenosyl-L-methione:demethylmenaquinol methyltransferase, EC 2.1.1.163
   Demethylmenaquinol + S-Adenosyl-L-methionine <-> Menaquinol + S-Adenosyl-homocysteine + H+  (cytosol)
   Genes: lis:LIL_10662 or tsu:Tresu_1685 or npp:PP1Y_AT27497 or tnp:Tnap_0551 or anm:GFC28_1688 or lil:LB_215

8. Nadh:Menaquinone Oxidoreductase, EC 1.6.5.2
   NADH + H+ + mql7 <-> NAD + Menaquinol  (cytosol)
   Genes: dat:HRM2_16600 or pact:CA264_10595

9. peptidyl-glutamate 4-carboxylase (menaquinone-epoxidizing), EC 4.1.1.90
   2,3-Epoxymenaquinone + Gla protein + H2O + H+ <-> Gla protein precursor + O2 + CO2 + Menaquinol  (cytosol)
   Genes: gai:IMCC3135_16340

10. Peptidyl-Glutamate 4-Carboxylase (2-Methyl-3-Phytyl-1,4-Naphthoquinone-Epoxidizing), EC 4.1.1.90
   Vitamin K1 oxide + H2O + H+ + Gla protein <-> Phytonadiol + O2 + CO2 + Gla protein precursor  (cytosol)
   Genes: gai:IMCC3135_16340

11. Tyrosine Transaminase, EC 2.6.1.1, 2.6.1.5, 2.6.1.57
   L-Tyrosine + 2-Oxoglutarate <-> p-hydroxyphenylpyruvate + L-Glutamate  (cytosol)
   Genes: pmut:DPM13_18890 or lis:LIL_11915 or lis:LIL_11112 or kst:KSMBR1_2855 or kqi:F1D05_15540

12. rxn03397_c, EC 2.1.1.201
   2-Octaprenyl-6-methoxy-1,4-benzoquinone + S-Adenosyl-L-methionine -> 2-Octaprenyl-3-methyl-6-methoxy-1,4-benzoquinone + S-Adenosyl-homocysteine + H+  (cytosol)
   Genes: lis:LIL_10662 or tsu:Tresu_1685 or npp:PP1Y_AT27497 or tnp:Tnap_0551 or anm:GFC28_1688 or lil:LB_215

13. rxn04674, EC 2.1.1.163
   Demethylphylloquinone + S-Adenosyl-L-methionine -> Vitamin K1 + S-Adenosyl-homocysteine + H+  (cytosol)
   Genes: lis:LIL_10662 or tsu:Tresu_1685 or npp:PP1Y_AT27497 or tnp:Tnap_0551 or anm:GFC28_1688 or lil:LB_215

14. 5-Enolpyruvoyl-6-Hydroxy-2-Succinylcyclohex-3-Ene-1-Carboxylate Pyruvate-Lyase [(1R,6R)-6-Hydroxy-2-Succinylcyclohexa-2,4-Diene-1-Carboxylate-Forming], EC 4.2.99.20
   2-Succinyl-5-enolpyruvyl-6-hydroxy-3-cyclohexene-1-carboxylate -> SHCHC + Pyruvate  (cytosol)
   Genes: bcoh:BC6307_17615 or meku:HUW50_02925

15. R08588, EC 1.21.-.-
   Dehypoxanthine futalosine -> Cyclic de-hypoxanthine futalosine + 2 H+  (cytosol)
   Genes: lil:LA_2706 or ade:Adeh_0371

16. 4-Hydroxybenzoyl-CoA hydrolase, EC 3.1.2.23
   4-Hydroxybenzoyl-CoA + H2O -> CoA + H+ + 4-Hydroxybenzoate  (cytosol)
   Genes: lil:LA_3529

17. All-Trans-Octaprenyl-Diphosphate:4-Hydroxybenzoate 3-Octaprenyltransferase, EC 2.5.1.-, 2.5.1.39
   4-Hydroxybenzoate + Farnesylfarnesylgeraniol -> 3-Octaprenyl-4-hydroxybenzoate + PPi + H+  (cytosol)
   Genes: lic:LIC_11610 or rau:MC5_02555

18. Polyisopentenylpyrolinate:4-hydroxybenzoate nonaprenyltransferase, EC 2.5.1.-, 2.5.1.39
   Polyprenyl diphosphate + 4-Hydroxybenzoate <-> 4-Hydroxy-3-polyprenylbenzoate + PPi + H+  (cytosol)
   Genes: lic:LIC_11610 or rau:MC5_02555

19. 4-hydroxy-3-polyprenylbenzoate carboxy-lyase, EC 4.1.1.-
   2-Polyprenylphenol + CO2 <-> H+ + 4-Hydroxy-3-polyprenylbenzoate  (cytosol)
   Genes: lil:LA_2335 or din:Selin_2041

Subsystem: Ubiquinone and other terpenoid-quinone biosynthesis